AGORA2 Staphylococcus aureus M1565: Pentose phosphate pathway
Organism: Staphylococcus aureus M1565
20 reactions and 18 genes.

- ATP + 2-deoxy-D-ribose -> 2-deoxy-D-ribose 5-phosphate(2-) + ADP + H+ in the cytosol. Deoxyribokinase (EC 2.7.1.15), encoded by UEQ_RS10230.
- 2-deoxy-D-ribose 5-phosphate(2-) <-> Acetaldehyde + Glyceraldehyde 3-phosphate in the cytosol. 2-Deoxy-D-ribose-5-phosphate acetaldehyde-lyase (EC 4.1.2.4), encoded by UEQ_RS06155.
- Glyceraldehyde 3-phosphate + Sedoheptulose 7-phosphate <-> D-Erythrose 4-phosphate + D-Fructose 6-phosphate in the cytosol. Transaldolase (EC 2.2.1.2), encoded by 1158505.3.119_41.peg.
- Sedoheptulose 1,7-bisphosphate <-> Dihydroxyacetone phosphate + D-Erythrose 4-phosphate in the cytosol. Sedoheptulose 1,7-bisphosphate D-glyceraldehyde-3-phosphate-lyase (EC 4.1.2.13), encoded by UEQ_RS06095 or UEQ_RS08450.
- D-Erythrose 4-phosphate + D-xylulose 5-phosphate(2-) <-> D-Fructose 6-phosphate + Glyceraldehyde 3-phosphate in the cytosol. Transketolase (EC 2.2.1.1), encoded by 1158505.3.2271_42.peg.
- alpha-D-Ribose 5-phosphate + D-xylulose 5-phosphate(2-) <-> Glyceraldehyde 3-phosphate + Sedoheptulose 7-phosphate in the cytosol. Transketolase (EC 2.2.1.1), encoded by 1158505.3.2271_42.peg.
- ATP + Sedoheptulose 7-phosphate -> ADP + H+ + Sedoheptulose 1,7-bisphosphate in the cytosol. ATPSedoheptulose 7-phosphate 1-phosphotransferase (EC 2.7.1.11), encoded by UEQ_RS04220.
- 2-Deoxy-D-ribose 1-phosphate <-> 2-deoxy-D-ribose 5-phosphate(2-) in the cytosol. 2-Deoxy-D-Ribose 1-Phosphate 1, 5-Phosphomutase Ec:5.4.2.7, encoded by UEQ_RS09595.
- D-Glucose 6-phosphate + NADP+ -> 6-phospho-D-glucono-1,5-lactone + H+ + NADPH in the cytosol. glucose 6-phosphate dehydrogenase, encoded by UEQ_RS16645.
- 6-phospho-D-glucono-1,5-lactone + H2O -> 6-Phospho-D-gluconate + H+ in the cytosol. 6-Phosphogluconolactonase (EC 3.1.1.31), encoded by 1158505.3.261_32.peg.
- 6-Phospho-D-gluconate + NADP+ -> CO2 + NADPH + D-ribulose 5-phosphate(2-) in the cytosol. Phosphogluconate Dehydrogenase (EC 1.1.1.351, 1.1.1.44), encoded by 1158505.3.2502_18.peg.
- D-ribulose 5-phosphate(2-) <-> D-xylulose 5-phosphate(2-) in the cytosol. Ribulose 5-Phosphate 3-Epimerase (EC 5.1.3.1), encoded by UEQ_RS14950.
- alpha-D-Ribose 5-phosphate <-> D-ribulose 5-phosphate(2-) in the cytosol. Ribose-5-Phosphate Isomerase (EC 5.3.1.6), encoded by UEQ_RS07130.
- ATP + D-gluconate -> 6-Phospho-D-gluconate + ADP + H+ in the cytosol. gluconokinase (EC 2.7.1.12), encoded by UEQ_RS07950.
- alpha-D-Ribose 1-phosphate <-> alpha-D-Ribose 5-phosphate in the cytosol. Phosphopentomutase (EC 5.4.2.-, 5.4.2.2, 5.4.2.7), encoded by UEQ_RS09595.
- ATP + alpha-D-Ribose 5-phosphate <-> AMP + H+ + 5-Phospho-alpha-D-ribose 1-diphosphate in the cytosol. Phosphoribosylpyrophosphate Synthetase (EC 2.7.6.1), encoded by UEQ_RS11245.
- ATP + D-ribose -> ADP + H+ + alpha-D-Ribose 5-phosphate in the cytosol. Ribokinase (EC 2.7.1.15), encoded by UEQ_RS10230.
- ATP + D-ribulose -> ADP + H+ + D-ribulose 5-phosphate(2-) in the cytosol. D-Ribulokinase (EC 2.7.1.47), encoded by UEQ_RS11585.
- ATP + L-Ribulose -> ADP + H+ + L-Ribulose 5-phosphate in the cytosol. L-ribulokinase (L-ribulose) (EC 2.7.1.16), encoded by UEQ_RS11585.
- NAD+ + xylitol <-> H+ + NADH + D-xylulose in the cytosol. Xylitol Dehydrogenase (D-Xyulose-Forming) (EC 1.1.1.9), encoded by UEQ_RS10170 or UEQ_RS10150.

Genes: UEQ_RS10230, UEQ_RS06155, UEQ_RS06095, UEQ_RS08450, UEQ_RS16645, 1158505.3.2502_18.peg, UEQ_RS07950, UEQ_RS04220, 1158505.3.261_32.peg, UEQ_RS09595, UEQ_RS11245, UEQ_RS11585, UEQ_RS14950, UEQ_RS07130, 1158505.3.119_41.peg, 1158505.3.2271_42.peg, UEQ_RS10170, UEQ_RS10150